Organism: Morganella morganii subsp. morganii KT
Category: Metabolite Pathway / Metabolic
Propagated by homology from SMP0000906

## Description
The synthesis of amino sugars and nucleotide sugars starts with the phosphorylation of N-Acetylmuramic acid (MurNac) through its transport from the periplasmic space to the cytoplasm. Once in the cytoplasm, MurNac and water undergo a reversible reaction through a N-acetylmuramic acid 6-phosphate etherase, producing a D-lactic acid and N-Acetyl-D-Glucosamine 6-phosphate. This latter compound can also be introduced into the cytoplasm through a phosphorylating PTS permase in the inner membrane that allows for the transport of N-Acetyl-D-glucosamine from the periplasmic space. N-Acetyl-D-Glucosamine 6-phosphate can also be obtained from chitin dependent reactions. Chitin is hydrated through a bifunctional chitinase to produce chitobiose. This in turn gets hydrated by a beta-hexosaminidase to produce N-acetyl-D-glucosamine. The latter undergoes an atp dependent phosphorylation leading to the production of N-Acetyl-D-Glucosamine 6-phosphate. N-Acetyl-D-Glucosamine 6-phosphate is then be deacetylated in order to produce Glucosamine 6-phosphate through a N-acetylglucosamine-6-phosphate deacetylase. This compound can either be isomerized or deaminated into Beta-D-fructofuranose 6-phosphate through a glucosamine-fructose-6-phosphate aminotransferase and a glucosamine-6-phosphate deaminase respectively. Glucosamine 6-phosphate undergoes a reversible reaction to glucosamine 1 phosphate through a phosphoglucosamine mutase. This compound is then acetylated through a bifunctional protein glmU to produce a N-Acetyl glucosamine 1-phosphate. N-Acetyl glucosamine 1-phosphate enters the nucleotide sugar synthesis by reacting with UTP and hydrogen ion through a bifunctional protein glmU releasing pyrophosphate and a Uridine diphosphate-N-acetylglucosamine.This compound can either be isomerized into a UDP-N-acetyl-D-mannosamine or undergo a reaction with phosphoenolpyruvic acid through UDP-N-acetylglucosamine 1-carboxyvinyltransferase releasing a phosphate and a UDP-N-Acetyl-alpha-D-glucosamine-enolpyruvate. UDP-N-acetyl-D-mannosamine undergoes a NAD dependent dehydrogenation through a UDP-N-acetyl-D-mannosamine dehydrogenase, releasing NADH, a hydrogen ion and a UDP-N-Acetyl-alpha-D-mannosaminuronate, This compound is then used in the production of enterobacterial common antigens. UDP-N-Acetyl-alpha-D-glucosamine-enolpyruvate is reduced through a NADPH dependent UDP-N-acetylenolpyruvoylglucosamine reductase, releasing a NADP and a UDP-N-acetyl-alpha-D-muramate. This compound is involved in the D-glutamine and D-glutamate metabolism.

Pathway: Amino Sugar and Nucleotide Sugar Metabolism II (SMP0439423)